One subsystem of GeneralModelUpdatedV2 (HelikarLab/COMO), a genome-scale metabolic model of Homo sapiens: 2652 reactions and 291 genes (part 16 of 20).

- Sphingomyelin [cytosol] => Sphingomyelin [extracellular space]. Transport of Sphingomyeline, no gene assigned. When situated in a membrane, sphingolipids first of all can diffuse as monomers in four directions. If we do not take into account the motions of the entire molecule that do not result in transport, like the rotation around their longitudinal axis and the wobble (279), sphingolipids can diffuse laterally in the two-dimensional plane of the membrane
- H2O [lysosome] + ATP [lysosome] + Sphingomyelin [extracellular space] => Orthophosphate [lysosome] + H+ [lysosome] + Sphingomyelin [lysosome] + ADP [lysosome]. Endocytosis of Sphingomyelin, no gene assigned.
- Sm (D18:0/24:1), Sphingomyelin [cytosol] => Sm (D18:0/24:1), Sphingomyelin [extracellular space]. Transport of Sphingomyelin (D18:0/24:1), no gene assigned. When situated in a membrane, sphingolipids first of all can diffuse as monomers in four directions. If we do not take into account the motions of the entire molecule that do not result in transport, like the rotation around their longitudinal axis and the wobble (279), sphingolipids can diffuse laterally in the two-dimensional plane of the membrane
- Sm (D18:1/14:0), Sphingomyelin [cytosol] => Sm (D18:1/14:0), Sphingomyelin [extracellular space]. Transport of Sphingomyelin (D18:1/14:0), no gene assigned. When situated in a membrane, sphingolipids first of all can diffuse as monomers in four directions. If we do not take into account the motions of the entire molecule that do not result in transport, like the rotation around their longitudinal axis and the wobble (279), sphingolipids can diffuse laterally in the two-dimensional plane of the membrane
- Sm (D18:1/15:0), Sphingomyelin [cytosol] => Sm (D18:1/15:0), Sphingomyelin [extracellular space]. Transport of Sphingomyelin (D18:1/15:0), no gene assigned. When situated in a membrane, sphingolipids first of all can diffuse as monomers in four directions. If we do not take into account the motions of the entire molecule that do not result in transport, like the rotation around their longitudinal axis and the wobble (279), sphingolipids can diffuse laterally in the two-dimensional plane of the membrane
- Sm (D18:1/16:0), Sphingomyelin [cytosol] => Sm (D18:1/16:0), Sphingomyelin [extracellular space]. Transport of Sphingomyelin (D18:1/16:0), no gene assigned. When situated in a membrane, sphingolipids first of all can diffuse as monomers in four directions. If we do not take into account the motions of the entire molecule that do not result in transport, like the rotation around their longitudinal axis and the wobble (279), sphingolipids can diffuse laterally in the two-dimensional plane of the membrane
- Sm (D18:1/16:1), Sphingomyelin [cytosol] => Sm (D18:1/16:1), Sphingomyelin [extracellular space]. Transport of Sphingomyelin (D18:1/16:1), no gene assigned. When situated in a membrane, sphingolipids first of all can diffuse as monomers in four directions. If we do not take into account the motions of the entire molecule that do not result in transport, like the rotation around their longitudinal axis and the wobble (279), sphingolipids can diffuse laterally in the two-dimensional plane of the membrane
- Sm (D18:1/17:0), Sphingomyelin [cytosol] => Sm (D18:1/17:0), Sphingomyelin [extracellular space]. Transport of Sphingomyelin (D18:1/17:0), no gene assigned. When situated in a membrane, sphingolipids first of all can diffuse as monomers in four directions. If we do not take into account the motions of the entire molecule that do not result in transport, like the rotation around their longitudinal axis and the wobble (279), sphingolipids can diffuse laterally in the two-dimensional plane of the membrane
- Sm (D18:1/18:0), Sphingomyelin [cytosol] => Sm (D18:1/18:0), Sphingomyelin [extracellular space]. Transport of Sphingomyelin (D18:1/18:0), no gene assigned. When situated in a membrane, sphingolipids first of all can diffuse as monomers in four directions. If we do not take into account the motions of the entire molecule that do not result in transport, like the rotation around their longitudinal axis and the wobble (279), sphingolipids can diffuse laterally in the two-dimensional plane of the membrane
- Sm (D18:1/18:1), Sphingomyelin [cytosol] => Sm (D18:1/18:1), Sphingomyelin [extracellular space]. Transport of Sphingomyelin (D18:1/18:1), no gene assigned. When situated in a membrane, sphingolipids first of all can diffuse as monomers in four directions. If we do not take into account the motions of the entire molecule that do not result in transport, like the rotation around their longitudinal axis and the wobble (279), sphingolipids can diffuse laterally in the two-dimensional plane of the membrane
- Sm (D18:1/20:0), Sphingomyelin [cytosol] => Sm (D18:1/20:0), Sphingomyelin [extracellular space]. Transport of Sphingomyelin (D18:1/20:0), no gene assigned. When situated in a membrane, sphingolipids first of all can diffuse as monomers in four directions. If we do not take into account the motions of the entire molecule that do not result in transport, like the rotation around their longitudinal axis and the wobble (279), sphingolipids can diffuse laterally in the two-dimensional plane of the membrane
- Sm (D18:1/20:1), Sphingomyelin [cytosol] => Sm (D18:1/20:1), Sphingomyelin [extracellular space]. Transport of Sphingomyelin (D18:1/20:1), no gene assigned. When situated in a membrane, sphingolipids first of all can diffuse as monomers in four directions. If we do not take into account the motions of the entire molecule that do not result in transport, like the rotation around their longitudinal axis and the wobble (279), sphingolipids can diffuse laterally in the two-dimensional plane of the membrane
- Sm (D18:1/21:0), Sphingomyelin [cytosol] => Sm (D18:1/21:0), Sphingomyelin [extracellular space]. Transport of Sphingomyelin (D18:1/21:0), no gene assigned. When situated in a membrane, sphingolipids first of all can diffuse as monomers in four directions. If we do not take into account the motions of the entire molecule that do not result in transport, like the rotation around their longitudinal axis and the wobble (279), sphingolipids can diffuse laterally in the two-dimensional plane of the membrane
- Sm (D18:1/22:0), Sphingomyelin [cytosol] => Sm (D18:1/22:0), Sphingomyelin [extracellular space]. Transport of Sphingomyelin (D18:1/22:0), no gene assigned. When situated in a membrane, sphingolipids first of all can diffuse as monomers in four directions. If we do not take into account the motions of the entire molecule that do not result in transport, like the rotation around their longitudinal axis and the wobble (279), sphingolipids can diffuse laterally in the two-dimensional plane of the membrane
- Sm (D18:1/22:1), Sphingomyelin [cytosol] => Sm (D18:1/22:1), Sphingomyelin [extracellular space]. Transport of Sphingomyelin (D18:1/22:1), no gene assigned. When situated in a membrane, sphingolipids first of all can diffuse as monomers in four directions. If we do not take into account the motions of the entire molecule that do not result in transport, like the rotation around their longitudinal axis and the wobble (279), sphingolipids can diffuse laterally in the two-dimensional plane of the membrane
- Sm (D18:1/23:0), Sphingomyelin [cytosol] => Sm (D18:1/23:0), Sphingomyelin [extracellular space]. Transport of Sphingomyelin (D18:1/23:0), no gene assigned. When situated in a membrane, sphingolipids first of all can diffuse as monomers in four directions. If we do not take into account the motions of the entire molecule that do not result in transport, like the rotation around their longitudinal axis and the wobble (279), sphingolipids can diffuse laterally in the two-dimensional plane of the membrane
- Sm (D18:0/24:0), Sphingomyelin [cytosol] => Sm (D18:0/24:0), Sphingomyelin [extracellular space]. Transport of Sphingomyelin (D18:0/24:0), no gene assigned. When situated in a membrane, sphingolipids first of all can diffuse as monomers in four directions. If we do not take into account the motions of the entire molecule that do not result in transport, like the rotation around their longitudinal axis and the wobble (279), sphingolipids can diffuse laterally in the two-dimensional plane of the membrane
- Sm (D18:0/25:0), Sphingomyelin [cytosol] => Sm (D18:0/25:0), Sphingomyelin [extracellular space]. Transport of Sphingomyelin (D18:0/25:0), no gene assigned. When situated in a membrane, sphingolipids first of all can diffuse as monomers in four directions. If we do not take into account the motions of the entire molecule that do not result in transport, like the rotation around their longitudinal axis and the wobble (279), sphingolipids can diffuse laterally in the two-dimensional plane of the membrane
- H2O [cytosol] + ATP [cytosol] + Digalactosylceramidesulfate [cytosol] => H+ [cytosol] + ADP [cytosol] + Orthophosphate [cytosol] + Digalactosylceramidesulfate [extracellular space]. Extracellular Transport of Digalactosylceramidesulfate, Active Transport (EC 3.6.3.44), encoded by ABCB1 or ABCC1. When situated in a membrane, sphingolipids first of all can diffuse as monomers in four directions. If we do not take into account the motions of the entire molecule that do not result in transport, like the rotation around their longitudinal axis and the wobble (279), sphingolipids can diffuse laterally in the two-dimensional plane of the membrane
- H2O [cytosol] + ATP [cytosol] + Sphingomyelin [cytosol] => H+ [cytosol] + ADP [cytosol] + Orthophosphate [cytosol] + Sphingomyelin [extracellular space]. Extracellular Transport of Sphingomyeline, Active Transport (EC 3.6.3.44), encoded by ABCB1 or ABCC1. When situated in a membrane, sphingolipids first of all can diffuse as monomers in four directions. If we do not take into account the motions of the entire molecule that do not result in transport, like the rotation around their longitudinal axis and the wobble (279), sphingolipids can diffuse laterally in the two-dimensional plane of the membrane
- H2O [cytosol] + ATP [cytosol] + Sm (D18:0/24:1), Sphingomyelin [cytosol] => H+ [cytosol] + ADP [cytosol] + Orthophosphate [cytosol] + Sm (D18:0/24:1), Sphingomyelin [extracellular space]. Transport of Sphingomyelin (D18:0/24:1), Active Transport (EC 3.6.3.44), encoded by ABCB1 or ABCC1. When situated in a membrane, sphingolipids first of all can diffuse as monomers in four directions. If we do not take into account the motions of the entire molecule that do not result in transport, like the rotation around their longitudinal axis and the wobble (279), sphingolipids can diffuse laterally in the two-dimensional plane of the membrane
- H2O [cytosol] + ATP [cytosol] + Sm (D18:1/14:0), Sphingomyelin [cytosol] => H+ [cytosol] + ADP [cytosol] + Orthophosphate [cytosol] + Sm (D18:1/14:0), Sphingomyelin [extracellular space]. Transport of Sphingomyelin (D18:1/14:0), Active Transport (EC 3.6.3.44), encoded by ABCB1 or ABCC1. When situated in a membrane, sphingolipids first of all can diffuse as monomers in four directions. If we do not take into account the motions of the entire molecule that do not result in transport, like the rotation around their longitudinal axis and the wobble (279), sphingolipids can diffuse laterally in the two-dimensional plane of the membrane
- H2O [cytosol] + ATP [cytosol] + Sm (D18:1/15:0), Sphingomyelin [cytosol] => H+ [cytosol] + ADP [cytosol] + Orthophosphate [cytosol] + Sm (D18:1/15:0), Sphingomyelin [extracellular space]. Transport of Sphingomyelin (D18:1/15:0), Active Transport (EC 3.6.3.44), encoded by ABCB1 or ABCC1. When situated in a membrane, sphingolipids first of all can diffuse as monomers in four directions. If we do not take into account the motions of the entire molecule that do not result in transport, like the rotation around their longitudinal axis and the wobble (279), sphingolipids can diffuse laterally in the two-dimensional plane of the membrane
- H2O [cytosol] + ATP [cytosol] + Sm (D18:1/16:0), Sphingomyelin [cytosol] => H+ [cytosol] + ADP [cytosol] + Orthophosphate [cytosol] + Sm (D18:1/16:0), Sphingomyelin [extracellular space]. Transport of Sphingomyelin (D18:1/16:0), Active Transport (EC 3.6.3.44), encoded by ABCB1 or ABCC1. When situated in a membrane, sphingolipids first of all can diffuse as monomers in four directions. If we do not take into account the motions of the entire molecule that do not result in transport, like the rotation around their longitudinal axis and the wobble (279), sphingolipids can diffuse laterally in the two-dimensional plane of the membrane
- H2O [cytosol] + ATP [cytosol] + Sm (D18:1/16:1), Sphingomyelin [cytosol] => H+ [cytosol] + ADP [cytosol] + Orthophosphate [cytosol] + Sm (D18:1/16:1), Sphingomyelin [extracellular space]. Transport of Sphingomyelin (D18:1/16:1), Active Transport (EC 3.6.3.44), encoded by ABCB1 or ABCC1. When situated in a membrane, sphingolipids first of all can diffuse as monomers in four directions. If we do not take into account the motions of the entire molecule that do not result in transport, like the rotation around their longitudinal axis and the wobble (279), sphingolipids can diffuse laterally in the two-dimensional plane of the membrane
- H2O [cytosol] + ATP [cytosol] + Sm (D18:1/17:0), Sphingomyelin [cytosol] => H+ [cytosol] + ADP [cytosol] + Orthophosphate [cytosol] + Sm (D18:1/17:0), Sphingomyelin [extracellular space]. Transport of Sphingomyelin (D18:1/17:0), Active (EC 3.6.3.44), encoded by ABCB1 or ABCC1. When situated in a membrane, sphingolipids first of all can diffuse as monomers in four directions. If we do not take into account the motions of the entire molecule that do not result in transport, like the rotation around their longitudinal axis and the wobble (279), sphingolipids can diffuse laterally in the two-dimensional plane of the membrane
- H2O [cytosol] + ATP [cytosol] + Sm (D18:1/18:0), Sphingomyelin [cytosol] => H+ [cytosol] + ADP [cytosol] + Orthophosphate [cytosol] + Sm (D18:1/18:0), Sphingomyelin [extracellular space]. Transport of Sphingomyelin (D18:1/18:0), Active (EC 3.6.3.44), encoded by ABCB1 or ABCC1. When situated in a membrane, sphingolipids first of all can diffuse as monomers in four directions. If we do not take into account the motions of the entire molecule that do not result in transport, like the rotation around their longitudinal axis and the wobble (279), sphingolipids can diffuse laterally in the two-dimensional plane of the membrane
- H2O [cytosol] + ATP [cytosol] + Sm (D18:1/18:1), Sphingomyelin [cytosol] => H+ [cytosol] + ADP [cytosol] + Orthophosphate [cytosol] + Sm (D18:1/18:1), Sphingomyelin [extracellular space]. Transport of Sphingomyelin (D18:1/18:1), Active (EC 3.6.3.44), encoded by ABCB1 or ABCC1. When situated in a membrane, sphingolipids first of all can diffuse as monomers in four directions. If we do not take into account the motions of the entire molecule that do not result in transport, like the rotation around their longitudinal axis and the wobble (279), sphingolipids can diffuse laterally in the two-dimensional plane of the membrane
- H2O [cytosol] + ATP [cytosol] + Sm (D18:1/20:0), Sphingomyelin [cytosol] => H+ [cytosol] + ADP [cytosol] + Orthophosphate [cytosol] + Sm (D18:1/20:0), Sphingomyelin [extracellular space]. Transport of Sphingomyelin (D18:1/20:0), Active (EC 3.6.3.44), encoded by ABCB1 or ABCC1. When situated in a membrane, sphingolipids first of all can diffuse as monomers in four directions. If we do not take into account the motions of the entire molecule that do not result in transport, like the rotation around their longitudinal axis and the wobble (279), sphingolipids can diffuse laterally in the two-dimensional plane of the membrane
- H2O [cytosol] + ATP [cytosol] + Sm (D18:1/20:1), Sphingomyelin [cytosol] => H+ [cytosol] + ADP [cytosol] + Orthophosphate [cytosol] + Sm (D18:1/20:1), Sphingomyelin [extracellular space]. Transport of Sphingomyelin (D18:1/20:1), Active (EC 3.6.3.44), encoded by ABCB1 or ABCC1. When situated in a membrane, sphingolipids first of all can diffuse as monomers in four directions. If we do not take into account the motions of the entire molecule that do not result in transport, like the rotation around their longitudinal axis and the wobble (279), sphingolipids can diffuse laterally in the two-dimensional plane of the membrane
- H2O [cytosol] + ATP [cytosol] + Sm (D18:1/21:0), Sphingomyelin [cytosol] => H+ [cytosol] + ADP [cytosol] + Orthophosphate [cytosol] + Sm (D18:1/21:0), Sphingomyelin [extracellular space]. Transport of Sphingomyelin (D18:1/21:0), Active (EC 3.6.3.44), encoded by ABCB1 or ABCC1. When situated in a membrane, sphingolipids first of all can diffuse as monomers in four directions. If we do not take into account the motions of the entire molecule that do not result in transport, like the rotation around their longitudinal axis and the wobble (279), sphingolipids can diffuse laterally in the two-dimensional plane of the membrane
- H2O [cytosol] + ATP [cytosol] + Sm (D18:1/22:0), Sphingomyelin [cytosol] => H+ [cytosol] + ADP [cytosol] + Orthophosphate [cytosol] + Sm (D18:1/22:0), Sphingomyelin [extracellular space]. Transport of Sphingomyelin (D18:1/22:0), Active Transport (EC 3.6.3.44), encoded by ABCB1 or ABCC1. When situated in a membrane, sphingolipids first of all can diffuse as monomers in four directions. If we do not take into account the motions of the entire molecule that do not result in transport, like the rotation around their longitudinal axis and the wobble (279), sphingolipids can diffuse laterally in the two-dimensional plane of the membrane
- H2O [cytosol] + ATP [cytosol] + Sm (D18:1/22:1), Sphingomyelin [cytosol] => H+ [cytosol] + ADP [cytosol] + Orthophosphate [cytosol] + Sm (D18:1/22:1), Sphingomyelin [extracellular space]. Transport of Sphingomyelin (D18:1/22:1), Active (EC 3.6.3.44), encoded by ABCB1 or ABCC1. When situated in a membrane, sphingolipids first of all can diffuse as monomers in four directions. If we do not take into account the motions of the entire molecule that do not result in transport, like the rotation around their longitudinal axis and the wobble (279), sphingolipids can diffuse laterally in the two-dimensional plane of the membrane
- H2O [cytosol] + ATP [cytosol] + Sm (D18:1/23:0), Sphingomyelin [cytosol] => H+ [cytosol] + ADP [cytosol] + Orthophosphate [cytosol] + Sm (D18:1/23:0), Sphingomyelin [extracellular space]. Transport of Sphingomyelin (D18:1/23:0), Active (EC 3.6.3.44), encoded by ABCB1 or ABCC1. When situated in a membrane, sphingolipids first of all can diffuse as monomers in four directions. If we do not take into account the motions of the entire molecule that do not result in transport, like the rotation around their longitudinal axis and the wobble (279), sphingolipids can diffuse laterally in the two-dimensional plane of the membrane
- H2O [cytosol] + ATP [cytosol] + Sm (D18:0/24:0), Sphingomyelin [cytosol] => H+ [cytosol] + ADP [cytosol] + Orthophosphate [cytosol] + Sm (D18:0/24:0), Sphingomyelin [extracellular space]. Transport of Sphingomyelin (D18:0/24:0), Active Transport (EC 3.6.3.44), encoded by ABCB1 or ABCC1. When situated in a membrane, sphingolipids first of all can diffuse as monomers in four directions. If we do not take into account the motions of the entire molecule that do not result in transport, like the rotation around their longitudinal axis and the wobble (279), sphingolipids can diffuse laterally in the two-dimensional plane of the membrane
- H2O [cytosol] + ATP [cytosol] + Sm (D18:0/25:0), Sphingomyelin [cytosol] => H+ [cytosol] + ADP [cytosol] + Orthophosphate [cytosol] + Sm (D18:0/25:0), Sphingomyelin [extracellular space]. Transport of Sphingomyelin (D18:0/25:0), Active Transport (EC 3.6.3.44), encoded by ABCB1 or ABCC1. When situated in a membrane, sphingolipids first of all can diffuse as monomers in four directions. If we do not take into account the motions of the entire molecule that do not result in transport, like the rotation around their longitudinal axis and the wobble (279), sphingolipids can diffuse laterally in the two-dimensional plane of the membrane
- 2-Hydroxy-Glutarate [cytosol] => 2-Hydroxy-Glutarate [extracellular space]. Transport of 2-Hydroxy-Glutarate, Extracellular, no gene assigned. PMID 16573641. no evidence found for such reaction, but detected in urine (HMDB59655)
- Glutarate [cytosol] => Glutarate [extracellular space]. Transport of Glutarate, Extracellular, no gene assigned. no evidence found for such reaction, but detected in urine (HMDB00661)
- H2O [cytosol] + ATP [cytosol] + 7Z,10Z-Hexadecadienoic Acid [cytosol] => H+ [cytosol] + ADP [cytosol] + Orthophosphate [cytosol] + 7Z,10Z-Hexadecadienoic Acid [extracellular space]. Transport of 7Z, 10Z-Hexadecadienoic Acid into Extracellular Space, no gene assigned. PMID 24653705, 9831619, 5555776, 23104810. ABC transport for very long chain fatty acids
- H2O [cytosol] + ATP [cytosol] + (Z,Z,Z)-7,10,13-Hexadecatrienoic Acid [cytosol] => H+ [cytosol] + ADP [cytosol] + Orthophosphate [cytosol] + (Z,Z,Z)-7,10,13-Hexadecatrienoic Acid [extracellular space]. Transport of 7, 10, 13-Hexadecatrienoic Acid into Extracellular Space, no gene assigned. PMID 24653705, 9831619, 5555776, 23104810. ABC transport for very long chain fatty acids
- H2O [cytosol] + ATP [cytosol] + Trans-Delta-2-Heptadecanoic Acid [cytosol] => H+ [cytosol] + ADP [cytosol] + Orthophosphate [cytosol] + Trans-Delta-2-Heptadecanoic Acid [extracellular space]. Transport of Trans-Delta-2-Heptadecanoic Acid, Extracellular, no gene assigned. PMID 24653705, 9831619, 5555776, 23104810. ABC transport for very long chain fatty acids
- H2O [cytosol] + ATP [cytosol] + Trans,Cis,Cis-2,11,14-Eicosatrienoic Acid [cytosol] => H+ [cytosol] + ADP [cytosol] + Orthophosphate [cytosol] + Trans,Cis,Cis-2,11,14-Eicosatrienoic Acid [extracellular space]. Transport of Trans, Cis, Cis-2, 11, 14-Eicosatrienoic Acid, no gene assigned. ABC transport for very long chain fatty acids
- H2O [cytosol] + ATP [cytosol] + 5,8,11,14,17-Eicosapentenoic Acid [cytosol] => H+ [cytosol] + ADP [cytosol] + Orthophosphate [cytosol] + 5,8,11,14,17-Eicosapentenoic Acid [extracellular space]. Transport of 5, 8, 11, 14, 17-Eicosapentenoic Acid, Extracellular Space, no gene assigned. PMID 24653705, 9831619, 5555776, 23104810. ABC transport for very long chain fatty acids
- Agmatine [cytosol] <=> Agmatine [extracellular space]. Transport of Agmatinium into Extracellular Space, encoded by SLC22A2. PMID 12538837. Moreover,  the  experiment  clearly  documents  that  ag-matine transport also works from inside to outside the cell. The  transport  mechanism  was  independent  of  Na+. However, from our point of view, the agmatinetransport  mechanism  in  rat  brain  may  well  correspond  toeither OCT2 or EMT. Thus, protonation of the amino group of agmatine dependsvery  much  on  pH.  For  example,  the  fraction  of  agmatinemolecules with a single positive charge will be 2.6% at pH 7.5and 21% at pH 8.5. If agmatine2was the substrate, thenuptake velocity should decline with increasing pH. However,the op
- H2O [cytosol] + ATP [cytosol] + Androst-4-Ene-3,17-Dione [cytosol] => H+ [cytosol] + ADP [cytosol] + Orthophosphate [cytosol] + Androst-4-Ene-3,17-Dione [extracellular space]. Transport of Androst-4-Ene-3, 17-Dione, Extracellular, encoded by ABCB1. PMID 15290871. Our studies indicate that several sex-steroid hormones are substrates for P-gp-mediated transport and are also able to induce P-gp expression at both the protein and mRNA level in vitro. Stimulation of P-gp ATPase catalytic activity by steroid hormones was also observed, suggesting physical interactions and identifying a need for further investigations to understand the in vivo effects of endogenous and synthetic steroid hormones on the expression and function of P-gp.
- H2O [cytosol] + ATP [cytosol] + 16Alpha-Hydroxydehydroepiandrosterone [cytosol] => H+ [cytosol] + ADP [cytosol] + Orthophosphate [cytosol] + 16Alpha-Hydroxydehydroepiandrosterone [extracellular space]. Transport of 16Alpha-Hydroxydehydroepiandrosterone, Extracellular, encoded by ABCB1. PMID 15290871. Our studies indicate that several sex-steroid hormones are substrates for P-gp-mediated transport and are also able to induce P-gp expression at both the protein and mRNA level in vitro. Stimulation of P-gp ATPase catalytic activity by steroid hormones was also observed, suggesting physical interactions and identifying a need for further investigations to understand the in vivo effects of endogenous and synthetic steroid hormones on the expression and function of P-gp.
- H2O [cytosol] + ATP [cytosol] + 3Alpha-Hydroxy-5Beta-Androstan-17-One [cytosol] => H+ [cytosol] + ADP [cytosol] + Orthophosphate [cytosol] + 3Alpha-Hydroxy-5Beta-Androstan-17-One [extracellular space]. Transport of 3Alpha-Hydroxy-5Beta-Androstan-17-One, Extracellular, encoded by ABCB1. PMID 15290871. Our studies indicate that several sex-steroid hormones are substrates for P-gp-mediated transport and are also able to induce P-gp expression at both the protein and mRNA level in vitro. Stimulation of P-gp ATPase catalytic activity by steroid hormones was also observed, suggesting physical interactions and identifying a need for further investigations to understand the in vivo effects of endogenous and synthetic steroid hormones on the expression and function of P-gp.
- 3Alpha-Hydroxy-5Beta-Androstan-17-One [cytosol] <=> 3Alpha-Hydroxy-5Beta-Androstan-17-One [extracellular space]. HMR 9178, no gene assigned.
- H2O [cytosol] + ATP [cytosol] + 5Alpha-Androstane-3,17-Dione [cytosol] => H+ [cytosol] + ADP [cytosol] + Orthophosphate [cytosol] + 5Alpha-Androstane-3,17-Dione [extracellular space]. Transport of 5Alpha-Androstane-3, 17-Dione, Extracellular, encoded by ABCB1. PMID 15290871. Our studies indicate that several sex-steroid hormones are substrates for P-gp-mediated transport and are also able to induce P-gp expression at both the protein and mRNA level in vitro. Stimulation of P-gp ATPase catalytic activity by steroid hormones was also observed, suggesting physical interactions and identifying a need for further investigations to understand the in vivo effects of endogenous and synthetic steroid hormones on the expression and function of P-gp.
- H2O [cytosol] + ATP [cytosol] + 5Alpha-Androstane-3Alpha,17Beta-Diol [cytosol] => H+ [cytosol] + ADP [cytosol] + Orthophosphate [cytosol] + 5Alpha-Androstane-3Alpha,17Beta-Diol [extracellular space]. Transport of 5Alpha-Androstane-3Alpha, 17Beta-Diol, Extracellular, encoded by ABCB1. PMID 15290871. Our studies indicate that several sex-steroid hormones are substrates for P-gp-mediated transport and are also able to induce P-gp expression at both the protein and mRNA level in vitro. Stimulation of P-gp ATPase catalytic activity by steroid hormones was also observed, suggesting physical interactions and identifying a need for further investigations to understand the in vivo effects of endogenous and synthetic steroid hormones on the expression and function of P-gp.
- H2O [cytosol] + ATP [cytosol] + 2-Hydroxyestradiol [cytosol] => H+ [cytosol] + ADP [cytosol] + Orthophosphate [cytosol] + 2-Hydroxyestradiol [extracellular space]. Transport of 2-Hydroxyestradiol-17Beta, Extracellular, encoded by ABCB1. PMID 15290871. Our studies indicate that several sex-steroid hormones are substrates for P-gp-mediated transport and are also able to induce P-gp expression at both the protein and mRNA level in vitro. Stimulation of P-gp ATPase catalytic activity by steroid hormones was also observed, suggesting physical interactions and identifying a need for further investigations to understand the in vivo effects of endogenous and synthetic steroid hormones on the expression and function of P-gp.
- H2O [cytosol] + ATP [cytosol] + 2-Methoxyestrone [cytosol] => H+ [cytosol] + ADP [cytosol] + Orthophosphate [cytosol] + 2-Methoxyestrone [extracellular space]. Transport of 2-Methoxyestrone, Extracellular, encoded by ABCB1. PMID 15290871. Our studies indicate that several sex-steroid hormones are substrates for P-gp-mediated transport and are also able to induce P-gp expression at both the protein and mRNA level in vitro. Stimulation of P-gp ATPase catalytic activity by steroid hormones was also observed, suggesting physical interactions and identifying a need for further investigations to understand the in vivo effects of endogenous and synthetic steroid hormones on the expression and function of P-gp.
- H2O [cytosol] + ATP [cytosol] + 2-Methoxyestradiol-17Beta [cytosol] => H+ [cytosol] + ADP [cytosol] + Orthophosphate [cytosol] + 2-Methoxyestradiol-17Beta [extracellular space]. Transport of 2-Methoxyestradiol-17Beta, Extracellular, encoded by ABCB1. PMID 15290871. Our studies indicate that several sex-steroid hormones are substrates for P-gp-mediated transport and are also able to induce P-gp expression at both the protein and mRNA level in vitro. Stimulation of P-gp ATPase catalytic activity by steroid hormones was also observed, suggesting physical interactions and identifying a need for further investigations to understand the in vivo effects of endogenous and synthetic steroid hormones on the expression and function of P-gp.
- H2O [cytosol] + ATP [cytosol] + 21-Hydroxyallopregnanolone [cytosol] => H+ [cytosol] + ADP [cytosol] + Orthophosphate [cytosol] + 21-Hydroxyallopregnanolone [extracellular space]. Transport of 21-Hydroxyallopregnanolone, Extracellular, encoded by ABCB1. PMID 15290871. Our studies indicate that several sex-steroid hormones are substrates for P-gp-mediated transport and are also able to induce P-gp expression at both the protein and mRNA level in vitro. Stimulation of P-gp ATPase catalytic activity by steroid hormones was also observed, suggesting physical interactions and identifying a need for further investigations to understand the in vivo effects of endogenous and synthetic steroid hormones on the expression and function of P-gp.
- 11-Deoxycortisol [cytosol] + H2O [cytosol] + ATP [cytosol] => H+ [cytosol] + ADP [cytosol] + Orthophosphate [cytosol] + 11-Deoxycortisol [extracellular space]. Transport of 11-Deoxycortisol, Extracellular, encoded by ABCB1. PMID 15290871. Our studies indicate that several sex-steroid hormones are substrates for P-gp-mediated transport and are also able to induce P-gp expression at both the protein and mRNA level in vitro. Stimulation of P-gp ATPase catalytic activity by steroid hormones was also observed, suggesting physical interactions and identifying a need for further investigations to understand the in vivo effects of endogenous and synthetic steroid hormones on the expression and function of P-gp.
- 11-Deoxycorticosterone [cytosol] + H2O [cytosol] + ATP [cytosol] => H+ [cytosol] + ADP [cytosol] + Orthophosphate [cytosol] + 11-Deoxycorticosterone [extracellular space]. Transport of 11-Deoxycorticosterone, Extracellular, encoded by ABCB1. PMID 15290871. Our studies indicate that several sex-steroid hormones are substrates for P-gp-mediated transport and are also able to induce P-gp expression at both the protein and mRNA level in vitro. Stimulation of P-gp ATPase catalytic activity by steroid hormones was also observed, suggesting physical interactions and identifying a need for further investigations to understand the in vivo effects of endogenous and synthetic steroid hormones on the expression and function of P-gp.
- H2O [cytosol] + ATP [cytosol] + Pregnenolone [cytosol] => H+ [cytosol] + ADP [cytosol] + Orthophosphate [cytosol] + Pregnenolone [extracellular space]. Transport of Pregnenolone, Extracellular, encoded by ABCB1. PMID 15290871. Our studies indicate that several sex-steroid hormones are substrates for P-gp-mediated transport and are also able to induce P-gp expression at both the protein and mRNA level in vitro. Stimulation of P-gp ATPase catalytic activity by steroid hormones was also observed, suggesting physical interactions and identifying a need for further investigations to understand the in vivo effects of endogenous and synthetic steroid hormones on the expression and function of P-gp.
- H2O [cytosol] + ATP [cytosol] + Allopregnanolone [cytosol] => H+ [cytosol] + ADP [cytosol] + Orthophosphate [cytosol] + Allopregnanolone [extracellular space]. Transport of Allopregnanolone, Extracellular, encoded by ABCB1. PMID 15290871. Our studies indicate that several sex-steroid hormones are substrates for P-gp-mediated transport and are also able to induce P-gp expression at both the protein and mRNA level in vitro. Stimulation of P-gp ATPase catalytic activity by steroid hormones was also observed, suggesting physical interactions and identifying a need for further investigations to understand the in vivo effects of endogenous and synthetic steroid hormones on the expression and function of P-gp.
- H2O [cytosol] + ATP [cytosol] + 17Alpha-Hydroxyprogesterone [cytosol] => H+ [cytosol] + ADP [cytosol] + Orthophosphate [cytosol] + 17Alpha-Hydroxyprogesterone [extracellular space]. Transport of 17Alpha-Hydroxyprogesterone, Extracellular, encoded by ABCB1. PMID 15290871. Our studies indicate that several sex-steroid hormones are substrates for P-gp-mediated transport and are also able to induce P-gp expression at both the protein and mRNA level in vitro. Stimulation of P-gp ATPase catalytic activity by steroid hormones was also observed, suggesting physical interactions and identifying a need for further investigations to understand the in vivo effects of endogenous and synthetic steroid hormones on the expression and function of P-gp.
- H2O [cytosol] + ATP [cytosol] + 17Alpha-Hydroxypregnenolone [cytosol] => H+ [cytosol] + ADP [cytosol] + Orthophosphate [cytosol] + 17Alpha-Hydroxypregnenolone [extracellular space]. Transport of 17Alpha-Hydroxypregnenolone, Extracellular, encoded by ABCB1. PMID 15290871. Our studies indicate that several sex-steroid hormones are substrates for P-gp-mediated transport and are also able to induce P-gp expression at both the protein and mRNA level in vitro. Stimulation of P-gp ATPase catalytic activity by steroid hormones was also observed, suggesting physical interactions and identifying a need for further investigations to understand the in vivo effects of endogenous and synthetic steroid hormones on the expression and function of P-gp.
- H2O [cytosol] + ATP [cytosol] + 5Alpha-Pregnane-3,20-Dione [cytosol] => H+ [cytosol] + ADP [cytosol] + Orthophosphate [cytosol] + 5Alpha-Pregnane-3,20-Dione [extracellular space]. Transport of 5Alpha-Pregnane-3, 20-Dione, Extracellular, encoded by ABCB1. PMID 15290871. Our studies indicate that several sex-steroid hormones are substrates for P-gp-mediated transport and are also able to induce P-gp expression at both the protein and mRNA level in vitro. Stimulation of P-gp ATPase catalytic activity by steroid hormones was also observed, suggesting physical interactions and identifying a need for further investigations to understand the in vivo effects of endogenous and synthetic steroid hormones on the expression and function of P-gp.
- H2O [cytosol] + ATP [cytosol] + Pregnenolone Sulfate [cytosol] => H+ [cytosol] + ADP [cytosol] + Orthophosphate [cytosol] + Pregnenolone Sulfate [extracellular space]. Transport of Pregnenolone Sulfate, Extracellular, encoded by ABCB1. PMID 15290871. Our studies indicate that several sex-steroid hormones are substrates for P-gp-mediated transport and are also able to induce P-gp expression at both the protein and mRNA level in vitro. Stimulation of P-gp ATPase catalytic activity by steroid hormones was also observed, suggesting physical interactions and identifying a need for further investigations to understand the in vivo effects of endogenous and synthetic steroid hormones on the expression and function of P-gp.
- H2O [cytosol] + ATP [cytosol] + 17Alpha-Hydroxypregnenolone Sulfate [cytosol] => H+ [cytosol] + ADP [cytosol] + Orthophosphate [cytosol] + 17Alpha-Hydroxypregnenolone Sulfate [extracellular space]. Transport of 17Alpha-Hydroxypregnenolone Sulfate, Extracellular, encoded by ABCB1. PMID 15290871. Our studies indicate that several sex-steroid hormones are substrates for P-gp-mediated transport and are also able to induce P-gp expression at both the protein and mRNA level in vitro. Stimulation of P-gp ATPase catalytic activity by steroid hormones was also observed, suggesting physical interactions and identifying a need for further investigations to understand the in vivo effects of endogenous and synthetic steroid hormones on the expression and function of P-gp.
- H2O [cytosol] + ATP [cytosol] + 4-Hydroxy-2-Nonenal [cytosol] => H+ [cytosol] + ADP [cytosol] + Orthophosphate [cytosol] + 4-Hydroxy-2-Nonenal [extracellular space]. Transport (ATP-Dependent) into Extracellular Space (EC 3.6.3.44), encoded by ABCC1. PMID 17121932.
- D-Glucarate [extracellular space] <=> D-Glucarate [cytosol]. Transport by Glut-5 Transporter into Extracellular Space, encoded by SLC2A5. PMID 23084044. Radiolabeled Glucarate ([(99m)Tc]GLA) uptake is related to GLUT-5 transporter expression and transport.

Subsystem: Transport, extracellular